A KEGG organism pathway
Organism: Chlamydia trachomatis Sweden2 (Prokaryotes > Bacteria > Chlamydiota > Chlamydia)
The steps and any description are KEGG's general ones. This genome's genes are matched to them by orthology.

[Genes]
SW2_7331: Cysteine desulfurase (EC 2.8.1.7) [K04487; EC 2.8.1.7]
SW2_2601: putative cysteine desulfurase [K04487; EC 2.8.1.7]
trmU (SW2_2891): tRNA (5-methylaminomethyl-2-thiouridylate)-methyltransferase [K00566; EC 2.8.1.13]

This pathway is Sulfur relay system - Chlamydia trachomatis Sweden2.
KEGG pathway csw04122
Class: Genetic Information Processing > Folding, sorting and degradation

Ubiquitin and ubiquitin-like proteins (Ubls) are signalling messengers that control many cellular functions, such as cell proliferation, apoptosis, and DNA repair. It is suggested that Ub-protein modification evolved from prokaryotic sulfurtransfer systems. Molybdenum cofactor (Moco) and thiamin are sulfur-containing cofactors whose biosynthesis includes a key sulfur transfer step that uses unique sulfur carrier proteins, MoaD and ThiS. Ubiquitin, MoaD, and ThiS are all structurally related proteins whose C-termini are activated through adenylation by homologous E1-like enzymes. s2T biosynthesis may share similar chemistry with Moco and thiamin synthesis. In Saccharomyces cerevisiae, Urm1 and Uba4 function as part of a ubl protein conjugation system, though they have sequence homology to bacterial sulfur-transfer enzymes and the ability to function in sulfur transfer.
